A KEGG organism pathway
Organism: Salmonella enterica subsp. enterica serovar Gallinarum/pullorum RKS5078 (Prokaryotes > Bacteria > Enterobacteria > Salmonella)
Projected from a reference pathway through KEGG orthologs, so not all of it need apply to this organism.

Reactions
3-Chloro-2-methyldienelactone => 3-Chloro-2-methylmaleylacetate. 3-Chloro-2-methyldienelactone + H2O <=> 3-Chloro-2-methylmaleylacetate (R09220, EC 3.1.1.45). Catalysed by carboxymethylenebutenolidase: dlhH (SPUL_3464).
2-Chloro-5-methyl-cis-dienelactone => 2-Chloro-5-methylmaleylacetate. 2-Chloro-5-methyl-cis-dienelactone + H2O <=> 2-Chloro-5-methylmaleylacetate (R09222, EC 3.1.1.45). Catalysed by carboxymethylenebutenolidase: dlhH.

The pathway described above: Toluene degradation - Salmonella enterica subsp. enterica serovar Gallinarum/pullorum RKS5078
KEGG pathway sel00623
Class: Metabolism > Xenobiotics biodegradation and metabolism
